# Cardiolipin Biosynthesis CL(18:2(9Z,12Z)/22:5(4Z,7Z,10Z,13Z,16Z)/22:5(7Z,10Z,13Z,16Z,19Z)/18:0) (SMP0079695, PW080711)

Organism: Bos taurus
Category: Metabolic

## Reactions
1. NADH + Dihydroxyacetone phosphate + Hydrogen Ion => NAD + Glycerol 3-phosphate; catalyst: Glycerol-3-phosphate dehydrogenase [NAD(+)], cytoplasmic (GPD1)
2. Linoleoyl-CoA + Glycerol 3-phosphate => Coenzyme A + LPA(18:2(9Z,12Z)/0:0); catalyst: Dihydroxyacetone phosphate acyltransferase (GNPAT)
3. Osbondoyl-CoA + LPA(18:2(9Z,12Z)/0:0) => Coenzyme A + PA(18:2(9Z,12Z)/22:5(4Z,7Z,10Z,13Z,16Z)); catalyst: 1-acyl-sn-glycerol-3-phosphate acyltransferase delta (AGPAT4)
4. Transport: PA(18:2(9Z,12Z)/22:5(4Z,7Z,10Z,13Z,16Z)) [Mitochondrial Outer Membrane] => PA(18:2(9Z,12Z)/22:5(4Z,7Z,10Z,13Z,16Z)) [Mitochondrial Inner Membrane]
5. PA(18:2(9Z,12Z)/22:5(4Z,7Z,10Z,13Z,16Z)) + Cytidine triphosphate => CDP-DG(18:2(9Z,12Z)/22:5(4Z,7Z,10Z,13Z,16Z)) + Pyrophosphate; catalyst: Phosphatidate cytidylyltransferase 2 (CDS2); EC 2.7.7.41
6. CDP-DG(18:2(9Z,12Z)/22:5(4Z,7Z,10Z,13Z,16Z)) + Glycerol 3-phosphate => Cytidine monophosphate + PGP(18:2(9Z,12Z)/22:5(4Z,7Z,10Z,13Z,16Z)); catalyst: CDP-diacylglycerol--glycerol-3-phosphate 3-phosphatidyltransferase, mitochondrial (PGS1); EC 2.7.8.5
7. Water + PGP(18:2(9Z,12Z)/22:5(4Z,7Z,10Z,13Z,16Z)) => PG(18:2(9Z,12Z)/22:5(4Z,7Z,10Z,13Z,16Z)) + Phosphate; catalyst: Protein tyrosine phosphatase, mitochondrial 1 (PTPMT1)
8. CDP-DG(22:5(7Z,10Z,13Z,16Z,19Z)/18:0) + PG(18:2(9Z,12Z)/22:5(4Z,7Z,10Z,13Z,16Z)) => Cytidine monophosphate + CL(18:2(9Z,12Z)/22:5(4Z,7Z,10Z,13Z,16Z)/22:5(7Z,10Z,13Z,16Z,19Z)/18:0); catalyst: CRLS1 protein (CRLS1)

## Linked pathways
Glycolysis via Dihydroxyacetone phosphate

## Proteins
Glycerol-3-phosphate dehydrogenase [NAD(+)], cytoplasmic (GPD1, Q5EA88); Phosphatidate cytidylyltransferase 2 (CDS2, A0JNC1); Dihydroxyacetone phosphate acyltransferase (GNPAT, A4IF87); CDP-diacylglycerol--glycerol-3-phosphate 3-phosphatidyltransferase, mitochondrial (PGS1, Q2KJ28); CRLS1 protein (CRLS1, A5PJS7); Protein tyrosine phosphatase, mitochondrial 1 (PTPMT1, Q2NKZ7); 1-acyl-sn-glycerol-3-phosphate acyltransferase delta (AGPAT4, Q5E9R2)

## Metabolites
CDP-DG(18:2(9Z,12Z)/22:5(4Z,7Z,10Z,13Z,16Z)); CDP-DG(22:5(7Z,10Z,13Z,16Z,19Z)/18:0); CL(18:2(9Z,12Z)/22:5(4Z,7Z,10Z,13Z,16Z)/22:5(7Z,10Z,13Z,16Z,19Z)/18:0); Coenzyme A; Cytidine monophosphate; Cytidine triphosphate; Dihydroxyacetone phosphate; Glycerol 3-phosphate; Hydrogen Ion; LPA(18:2(9Z,12Z)/0:0); Linoleoyl-CoA; NAD; NADH; Osbondoyl-CoA; PA(18:2(9Z,12Z)/22:5(4Z,7Z,10Z,13Z,16Z)); PG(18:2(9Z,12Z)/22:5(4Z,7Z,10Z,13Z,16Z)); PGP(18:2(9Z,12Z)/22:5(4Z,7Z,10Z,13Z,16Z)); Phosphate; Pyrophosphate; Water

## Description
Cardiolipin (CL) is an important component of the inner mitochondrial membrane where it constitutes about 20% of the total lipid composition. It is essential for the optimal function of numerous enzymes that are involved in mitochondrial energy metabolism. (Wikipedia) Cardiolipin biosynthesis occurs mainly in the mitochondria, but there also exists an alternative synthesis route for CDP-diacylglycerol that takes place in the endoplasmic reticulum. This second route may supplement this pathway. All membrane-localized enzymes are coloured dark green in the image. First, dihydroxyacetone phosphate (or glycerone phosphate) from glycolysis is used by the cytosolic enzyme glycerol-3-phosphate dehydrogenase [NAD(+)] to synthesize sn-glycerol 3-phosphate. Second, the mitochondrial outer membrane enzyme glycerol-3-phosphate acyltransferase esterifies an acyl-group to the sn-1 position of sn-glycerol 3-phosphate to form 1-acyl-sn-glycerol 3-phosphate (lysophosphatidic acid or LPA). Third, the enzyme 1-acyl-sn-glycerol-3-phosphate acyltransferase converts LPA into phosphatidic acid (PA or 1,2-diacyl-sn-glycerol 3-phosphate) by esterifying an acyl-group to the sn-2 position of the glycerol backbone. PA is then transferred to the inner mitochondrial membrane to continue cardiolipin synthesis. Fourth, magnesium-dependent phosphatidate cytidylyltransferase catalyzes the conversion of PA into CDP-diacylglycerol. Fifth, CDP-diacylglycerol--glycerol-3-phosphate 3-phosphatidyltransferase synthesizes phosphatidylglycerophosphate (PGP). Sixth, phosphatidylglycerophosphatase and protein-tyrosine phosphatase dephosphorylates PGP to form phosphatidylglycerol (PG). Last, cardiolipin synthase catalyzes the synthesis of cardiolipin by transferring a phosphatidyl group from a second CDP-diacylglycerol to PG. It requires a divalent metal cation cofactor.